# D-Amino acid metabolism - Yersinia pestis 91001 (biovar Microtus)
KEGG pathway ypm00470
Organism: Yersinia pestis 91001 (biovar Microtus) (Prokaryotes > Bacteria > Enterobacteria > Yersinia)
Genes are placed on KEGG's reference pathway by orthology. The organism may not use every step.
Class: Metabolism > Metabolism of other amino acids

Staphylopine biosynthesis, L-histidine => staphylopine (module M00949, partly present)
Step 1: L-Histidine <=> D-Histidine. Reaction R12313. No gene is listed for this step.
Step 2: D-Histidine => (2S)-2-Amino-4-{[(1R)-1-carboxy-2-(1H-imidazol-4-yl)ethyl]amino}butanoate. S-Adenosyl-L-methionine + D-Histidine <=> (2S)-2-Amino-4-{[(1R)-1-carboxy-2-(1H-imidazol-4-yl)ethyl]amino}butanoate + 5'-Methylthioadenosine (R12341, EC 2.5.1.152). Catalysed by histidine 2-aminobutanoyltransferase: smtA3 (YP_1250).
Step 3: (2S)-2-Amino-4-{[(1R)-1-carboxy-2-(1H-imidazol-4-yl)ethyl]amino}butanoate => Staphylopine. Staphylopine + NADP+ + H2O <=> (2S)-2-Amino-4-{[(1R)-1-carboxy-2-(1H-imidazol-4-yl)ethyl]amino}butanoate + Pyruvate + NADPH + H+ (R12237, EC 1.5.1.52). Catalysed by staphylopine/pseudopaline/yersinopine dehydrogenase: YP_1249.

Further reactions
- L-Arginine <=> D-Arginine (R00567, EC 5.1.1.10). Catalysed by amino-acid racemase: racX (YP_2405).
- L-Alanine <=> D-Alanine (R00401, EC 5.1.1.1). Catalysed by alanine racemase: alr (YP_0476).
- D-Alanine => D-Alanyl-D-alanine. ATP + 2 D-Alanine <=> ADP + Orthophosphate + D-Alanyl-D-alanine (R01150, EC 6.3.2.4). Catalysed by D-alanine-D-alanine ligase: ddlB (YP_3627).
- L-Glutamine <=> D-Glutamine (R00579, EC 5.1.1.10). Catalysed by amino-acid racemase: racX.
- D-Glutamine => D-Glutamate. D-Glutamine + H2O <=> D-Glutamate + Ammonia (R01579, EC 3.5.1.2). Catalysed by glutaminase: glsA2 (YP_3492), glsA1 (YP_1682).
- D-Glutamate => UDP-N-acetylmuramoyl-L-alanyl-D-glutamate. ATP + UDP-N-acetylmuramoyl-L-alanine + D-Glutamate <=> ADP + Orthophosphate + UDP-N-acetylmuramoyl-L-alanyl-D-glutamate (R02783, EC 6.3.2.9). Catalysed by UDP-N-acetylmuramoylalanine--D-glutamate ligase: murD (YP_3631).
- N-Acetyl-D-glutamate <=> N-Acetyl-L-glutamate (R13097, EC 5.1.1.25). Catalysed by L-Ala-D/L-Glu epimerase / N-acetyl-D-glutamate racemase: dgoA2 (YP_2128).
- L-Glutamate <=> D-Glutamate (R00260, EC 5.1.1.3). Catalysed by glutamate racemase: murI (YP_3139).
- L-Serine <=> D-Serine (R00589, EC 5.1.1.10). Catalysed by amino-acid racemase: racX.
- L-Ornithine <=> D-Ornithine (R00672, EC 5.1.1.10). Catalysed by amino-acid racemase: racX.
- D-Phenylalanine => Phenylpyruvate. D-Phenylalanine + H2O + Quinone <=> Phenylpyruvate + Ammonia + Hydroquinone (R01374, EC 1.4.5.1). Catalysed by D-amino-acid dehydrogenase: dadA1 (YP_1948).
- L-Cysteine <=> D-Cysteine (R00903, EC 5.1.1.10). Catalysed by amino-acid racemase: racX.
- D-Cysteine => Pyruvate. D-Cysteine + H2O <=> Hydrogen sulfide + Ammonia + Pyruvate (R01874, EC 4.4.1.15). Catalysed by D-cysteine desulfhydrase: Acd (YP_1548).
- LL-2,6-Diaminoheptanedioate <=> meso-2,6-Diaminoheptanedioate (R02735, EC 5.1.1.7). Catalysed by diaminopimelate epimerase: dapF (YP_3202).
- meso-2,6-Diaminoheptanedioate => L-Lysine. meso-2,6-Diaminoheptanedioate <=> L-Lysine + CO2 (R00451, EC 4.1.1.20). Catalysed by diaminopimelate decarboxylase: lysA (YP_2861).
- L-Lysine <=> D-Lysine (R00460, EC 5.1.1.10). Catalysed by amino-acid racemase: racX.
- Pseudopaline + NADP+ + H2O <=> N-[(3S)-3-Amino-3-carboxypropyl]-L-histidine + 2-Oxoglutarate + NADPH + H+ (R13703). Catalysed by staphylopine/pseudopaline/yersinopine dehydrogenase: YP_1249.
